Pathway: Biosynthesis of secondary metabolites - Microbulbifer bruguierae (part 2 of 3)
KEGG pathway mbrg01110
Organism: Microbulbifer bruguierae (Prokaryotes > Bacteria > other Gammaproteobacteria > Microbulbifer)
The steps and any description are KEGG's general ones. This genome's genes are matched to them by orthology.

Lysine biosynthesis, DAP aminotransferase pathway, aspartate => lysine (module M00527, partly present)
4) (2S,4S)-4-Hydroxy-2,3,4,5-tetrahydrodipicolinate <=> 2,3,4,5-Tetrahydrodipicolinate. 2,3,4,5-Tetrahydrodipicolinate + NAD+ + H2O <=> (2S,4S)-4-Hydroxy-2,3,4,5-tetrahydrodipicolinate + NADH + H+ (R04198, EC 1.17.1.8). Catalysed by 4-hydroxy-tetrahydrodipicolinate reductase: dapB (PVT68_15770). Alternatively: 2,3,4,5-Tetrahydrodipicolinate + NADP+ + H2O <=> (2S,4S)-4-Hydroxy-2,3,4,5-tetrahydrodipicolinate + NADPH + H+ (R04199, EC 1.17.1.8). Catalysed by 4-hydroxy-tetrahydrodipicolinate reductase: dapB.
5) 2,3,4,5-Tetrahydrodipicolinate <=> LL-2,6-Diaminoheptanedioate. Reaction R07613. No gene is listed for this step.
6) LL-2,6-Diaminoheptanedioate <=> meso-2,6-Diaminoheptanedioate (R02735, EC 5.1.1.7). Catalysed by diaminopimelate epimerase: dapF (PVT68_10210).
7) meso-2,6-Diaminoheptanedioate <=> L-Lysine. meso-2,6-Diaminoheptanedioate <=> L-Lysine + CO2 (R00451, EC 4.1.1.20). Catalysed by diaminopimelate decarboxylase: lysA (PVT68_10205).

Threonine biosynthesis, aspartate => homoserine => threonine (module M00018, partly present)
1) L-Aspartate <=> 4-Phospho-L-aspartate. Reaction R00480 (PVT68_15310, PVT68_17890), as in step 1 of module M00527.
2) 4-Phospho-L-aspartate <=> L-Aspartate 4-semialdehyde. Reaction R02291 (PVT68_05980, asd), as in step 2 of module M00527.
3) L-Aspartate 4-semialdehyde <=> L-Homoserine. L-Homoserine + NAD+ <=> L-Aspartate 4-semialdehyde + NADH + H+ (R01773, EC 1.1.1.3). Catalysed by homoserine dehydrogenase: PVT68_17820. Alternatively: L-Homoserine + NADP+ <=> L-Aspartate 4-semialdehyde + NADPH + H+ (R01775, EC 1.1.1.3). Catalysed by homoserine dehydrogenase: PVT68_17820.
4) L-Homoserine <=> O-Phospho-L-homoserine. Reaction R01771. No gene is listed for this step.
5) O-Phospho-L-homoserine <=> L-Threonine. O-Phospho-L-homoserine + H2O <=> L-Threonine + Orthophosphate (R01466, EC 4.2.3.1). Catalysed by threonine synthase: thrC (PVT68_17825).

Ornithine-ammonia cycle (module M00978, partly present)
1) Ammonia <=> L-Glutamine. ATP + L-Glutamate + Ammonia <=> ADP + Orthophosphate + L-Glutamine (R00253, EC 6.3.1.2). Catalysed by glutamine synthetase: PVT68_00245, PVT68_01740, PVT68_06260, PVT68_06840, glnA (PVT68_12370).
2) L-Glutamine <=> Carbamoyl phosphate. 2 ATP + L-Glutamine + HCO3- + H2O <=> 2 ADP + Orthophosphate + L-Glutamate + Carbamoyl phosphate (R00575, EC 6.3.5.5). Catalysed by carbamoyl-phosphate synthase large subunit: carB (PVT68_15795); carbamoyl-phosphate synthase small subunit: carA (PVT68_15790).
3) Carbamoyl phosphate <=> L-Citrulline. Carbamoyl phosphate + L-Ornithine <=> Orthophosphate + L-Citrulline (R01398, EC 2.1.3.3). Catalysed by ornithine carbamoyltransferase: argF (PVT68_06100).
4) L-Citrulline <=> N-(L-Arginino)succinate. ATP + L-Citrulline + L-Aspartate <=> AMP + Diphosphate + N-(L-Arginino)succinate (R01954, EC 6.3.4.5). Catalysed by argininosuccinate synthase: PVT68_17980.
5) N-(L-Arginino)succinate <=> L-Arginine. N-(L-Arginino)succinate <=> Fumarate + L-Arginine (R01086, EC 4.3.2.1). Catalysed by argininosuccinate lyase: argH (PVT68_10170).
6) L-Arginine <=> CO2 + Ammonia. Reaction R13308. No gene is listed for this step.

Pantothenate biosynthesis, valine/L-aspartate => pantothenate (module M00119, partly present)
1) L-Valine <=> 3-Methyl-2-oxobutanoic acid. Reaction R01214 (PVT68_07475, PVT68_14550), as in step 5 of module M00019.
2) 3-Methyl-2-oxobutanoic acid <=> 2-Dehydropantoate. 5,10-Methylenetetrahydrofolate + 3-Methyl-2-oxobutanoic acid + H2O <=> Tetrahydrofolate + 2-Dehydropantoate (R01226, EC 2.1.2.11). Catalysed by 3-methyl-2-oxobutanoate hydroxymethyltransferase: panB (PVT68_06935).
3) 2-Dehydropantoate <=> (R)-Pantoate. Reaction R02472. No gene is listed for this step.
4) New starting compound: L-Aspartate <=> beta-Alanine. L-Aspartate <=> beta-Alanine + CO2 (R00489, EC 4.1.1.11). Catalysed by aspartate 1-decarboxylase: panD (PVT68_13010).
5) (R)-Pantoate + beta-Alanine <=> Pantothenate. ATP + (R)-Pantoate + beta-Alanine <=> AMP + Diphosphate + Pantothenate (R02473, EC 6.3.2.1). Catalysed by pantoate--beta-alanine ligase: panC (PVT68_13005).

C10-C20 isoprenoid biosynthesis, bacteria (module M00364, partly present)
1) Dimethylallyl diphosphate + Isopentenyl diphosphate <=> Geranyl diphosphate. Dimethylallyl diphosphate + Isopentenyl diphosphate <=> Diphosphate + Geranyl diphosphate (R01658, EC 2.5.1.1). Catalysed by farnesyl diphosphate synthase: PVT68_15225.
2) Geranyl diphosphate + Isopentenyl diphosphate <=> trans,trans-Farnesyl diphosphate. Geranyl diphosphate + Isopentenyl diphosphate <=> Diphosphate + trans,trans-Farnesyl diphosphate (R02003, EC 2.5.1.10). Catalysed by farnesyl diphosphate synthase: PVT68_15225.
3) trans,trans-Farnesyl diphosphate + Isopentenyl diphosphate <=> Geranylgeranyl diphosphate. Reaction R02061. No gene is listed for this step.

Tyrosine biosynthesis, chorismate => arogenate => tyrosine (module M00040, partly present)
1) Chorismate <=> Prephenate (R01715, EC 5.4.99.5). Catalysed by chorismate mutase / prephenate dehydratase: pheA (PVT68_00370).
2) Prephenate <=> L-Arogenate. Reaction R01731. No gene is listed for this step.
3) L-Arogenate <=> L-Tyrosine. L-Arogenate + NAD+ <=> L-Tyrosine + CO2 + NADH + H+ (R00732, EC 1.3.1.43). Catalysed by cyclohexadieny/prephenate dehydrogenase / 3-phosphoshikimate 1-carboxyvinyltransferase: PVT68_00375.

Further reactions
3-Oxo-OPC8-CoA <=> OPC6-CoA. OPC6-CoA + Acetyl-CoA <=> CoA + 3-Oxo-OPC8-CoA (R07891, EC 2.3.1.16). Catalysed by acetyl-CoA acyltransferase: fadA (PVT68_03525).
3-Oxo-OPC6-CoA <=> OPC4-CoA. OPC4-CoA + Acetyl-CoA <=> CoA + 3-Oxo-OPC6-CoA (R07895, EC 2.3.1.16). Catalysed by acetyl-CoA acyltransferase: fadA.
3-Oxo-OPC4-CoA <=> (+)-7-Isojasmonic acid CoA. (+)-7-Isojasmonic acid CoA + Acetyl-CoA <=> CoA + 3-Oxo-OPC4-CoA (R07899, EC 2.3.1.16). Catalysed by acetyl-CoA acyltransferase: fadA.
Acetyl-CoA <=> Acetoacetyl-CoA. 2 Acetyl-CoA <=> CoA + Acetoacetyl-CoA (R00238, EC 2.3.1.16, 2.3.1.9). Catalysed by acetyl-CoA C-acetyltransferase: PVT68_03875, PVT68_06565, PVT68_17505; acetyl-CoA acyltransferase: fadA.
trans-Anhydromevalonate 5-phosphate <=> Isopentenyl phosphate. trans-Anhydromevalonate 5-phosphate <=> Isopentenyl phosphate + CO2 (R12895, EC 4.1.1.126). Catalysed by flavin prenyltransferase: PVT68_06735.
(5S,6S)-6-Amino-5-hydroxycyclohexa-1,3-diene-1-carboxylate <=> (1R,6S)-6-Amino-5-oxocyclohex-2-ene-1-carboxylate (R09707, EC 5.3.3.17). Catalysed by trans-2,3-dihydro-3-hydroxyanthranilate isomerase: PVT68_14540.
1,4-Dihydroxy-2-naphthoyl-CoA <=> 1,4-Dihydroxy-2-naphthoate. 1,4-Dihydroxy-2-naphthoyl-CoA + H2O <=> 1,4-Dihydroxy-2-naphthoate + CoA (R07262, EC 3.1.2.28). Catalysed by 1,4-dihydroxy-2-naphthoyl-CoA hydrolase: PVT68_08635.
2-Phosphoglycolate <=> Glycolate. 2-Phosphoglycolate + H2O <=> Glycolate + Orthophosphate (R01334, EC 3.1.3.18). Catalysed by phosphoglycolate phosphatase: PVT68_00175, PVT68_01615.
Hydrogen peroxide <=> Oxygen. 2 Hydrogen peroxide <=> Oxygen + 2 H2O (R00009, EC 1.11.1.6). Catalysed by catalase: PVT68_17210.
Glycine <=> L-Serine. 5,10-Methylenetetrahydrofolate + Glycine + H2O <=> Tetrahydrofolate + L-Serine (R00945, EC 2.1.2.1). Catalysed by glycine hydroxymethyltransferase: PVT68_15150.
Hydroxypyruvate <=> D-Glycerate. D-Glycerate + NAD+ <=> Hydroxypyruvate + NADH + H+ (R01388, EC 1.1.1.29). Catalysed by glycerate dehydrogenase: PVT68_07305.
Glycine <=> Ammonia. Glycine + Tetrahydrofolate + NAD+ <=> 5,10-Methylenetetrahydrofolate + Ammonia + CO2 + NADH + H+ (R01221, EC 1.4.1.27). Catalysed by glycine cleavage system P protein (glycine dehydrogenase): gcvP (PVT68_16825); dihydrolipoyl dehydrogenase: lpdA (PVT68_17385); glycine cleavage system T protein (aminomethyltransferase): gcvT (PVT68_14355); glycine cleavage system H protein: gcvH (PVT68_14360).
Demethylmenaquinol <=> Menaquinol. Demethylmenaquinol + S-Adenosyl-L-methionine <=> Menaquinol + S-Adenosyl-L-homocysteine (R09736, EC 2.1.1.163). Catalysed by demethylmenaquinone methyltransferase / 2-methoxy-6-polyprenyl-1,4-benzoquinol methylase: ubiE.
D-Fructose 6-phosphate <=> D-Mannose 6-phosphate. D-Mannose 6-phosphate <=> D-Fructose 6-phosphate (R00772, EC 5.3.1.8). Catalysed by mannose-1-phosphate guanylyltransferase / mannose-6-phosphate isomerase: PVT68_07975.
D-Mannose 6-phosphate <=> D-Mannose 1-phosphate (R01818, EC 5.4.2.8). Catalysed by phosphomannomutase: PVT68_07940; phosphomannomutase / phosphoglucomutase: PVT68_11940.
D-Mannose 1-phosphate <=> GDP-mannose. GTP + D-Mannose 1-phosphate <=> Diphosphate + GDP-mannose (R00885, EC 2.7.7.13). Catalysed by mannose-1-phosphate guanylyltransferase: PVT68_16720; mannose-1-phosphate guanylyltransferase / mannose-6-phosphate isomerase: PVT68_07975.
Anthraniloyl-CoA <=> 2-Methylquinolin-4-ol. Anthraniloyl-CoA + 2 Malonyl-CoA <=> 2-Methylquinolin-4-ol + 3 CO2 + 3 CoA (R12049, EC 2.3.1.-). Catalysed by acyl carrier protein: acpP (PVT68_01650), PVT68_10920, PVT68_10925.
Indoleglycerol phosphate <=> Indole. Indoleglycerol phosphate <=> Indole + D-Glyceraldehyde 3-phosphate (R02340, EC 4.2.1.20). Catalysed by tryptophan synthase alpha chain: trpA; tryptophan synthase beta chain: trpB.
L-Methionine <=> S-Adenosyl-L-methionine. Orthophosphate + Diphosphate + S-Adenosyl-L-methionine <=> ATP + L-Methionine + H2O (R00177, EC 2.5.1.6). Catalysed by S-adenosylmethionine synthetase: metK (PVT68_13260).
L-Tryptophan <=> 7-Chloro-L-tryptophan. L-Tryptophan + FADH2 + Cl- + Oxygen + H+ <=> 7-Chloro-L-tryptophan + FAD + 2 H2O (R09570, EC 1.14.19.9). Catalysed by tryptophan 7-halogenase: PVT68_08660, PVT68_08695, PVT68_08790, PVT68_08830, PVT68_08835, PVT68_09115.
Prephenate <=> Phenylpyruvate. Prephenate <=> Phenylpyruvate + H2O + CO2 (R01373, EC 4.2.1.51). Catalysed by chorismate mutase / prephenate dehydratase: pheA.
Phenylpyruvate <=> L-Phenylalanine. L-Phenylalanine + 2-Oxoglutarate <=> Phenylpyruvate + L-Glutamate (R00694, EC 2.6.1.1, 2.6.1.9). Catalysed by aspartate aminotransferase: PVT68_00890; histidinol-phosphate aminotransferase: PVT68_09625, hisC.
L-Arogenate <=> L-Phenylalanine. L-Arogenate <=> L-Phenylalanine + H2O + CO2 (R00691, EC 4.2.1.51). Catalysed by chorismate mutase / prephenate dehydratase: pheA.
L-Glutamate + L-Cysteine => gamma-L-Glutamyl-L-cysteine. ATP + L-Glutamate + L-Cysteine <=> ADP + Orthophosphate + gamma-L-Glutamyl-L-cysteine (R00894, EC 6.3.2.2). Catalysed by glutamate---cysteine ligase: gshA (PVT68_12065).
L-Histidine => Hercynine. L-Histidine + 3 S-Adenosyl-L-methionine + H+ <=> Hercynine + 3 S-Adenosyl-L-homocysteine (R01169, EC 2.1.1.44). Catalysed by L-histidine Nalpha-methyltransferase: egtD (PVT68_02000).
trans,trans-Farnesyl diphosphate <=> di-trans,poly-cis-Undecaprenyl diphosphate. trans,trans-Farnesyl diphosphate + 8 Isopentenyl diphosphate <=> di-trans,poly-cis-Undecaprenyl diphosphate + 8 Diphosphate (R06447, EC 2.5.1.31). Catalysed by undecaprenyl diphosphate synthase: uppS (PVT68_17720).
trans,trans-Farnesyl diphosphate <=> all-trans-Octaprenyl diphosphate. trans,trans-Farnesyl diphosphate + 5 Isopentenyl diphosphate <=> all-trans-Octaprenyl diphosphate + 5 Diphosphate (R09248, EC 2.5.1.90). Catalysed by octaprenyl-diphosphate synthase: ispB (PVT68_07930).
Acyl-carrier protein + Malonyl-CoA <=> Malonyl-[acyl-carrier protein]. Malonyl-CoA + Acyl-carrier protein <=> CoA + Malonyl-[acyl-carrier protein] (R01626, EC 2.3.1.39). Catalysed by [acyl-carrier-protein] S-malonyltransferase: fabD (PVT68_01640).
Acetyl-CoA <=> Malonyl-CoA. ATP + Acetyl-CoA + HCO3- <=> ADP + Orthophosphate + Malonyl-CoA (R00742, EC 6.4.1.2). Catalysed by acetyl-CoA carboxylase, biotin carboxylase subunit: accC (PVT68_09475); acetyl-CoA carboxylase carboxyl transferase subunit alpha: PVT68_05305; acetyl-CoA carboxylase carboxyl transferase subunit beta: accD (PVT68_05950); acetyl-CoA carboxylase biotin carboxyl carrier protein: accB (PVT68_09470).
Acetaldehyde <=> Acetate. Acetaldehyde + NAD+ + H2O <=> Acetate + NADH + H+ (R00710, EC 1.2.1.3). Catalysed by aldehyde dehydrogenase (NAD+): PVT68_05735, PVT68_11140.
Acetate <=> Acetyl-CoA. ATP + Acetate + CoA <=> AMP + Diphosphate + Acetyl-CoA (R00235, EC 6.2.1.1). Catalysed by acetyl-CoA synthetase: acs (PVT68_13030), acs (PVT68_17225).
Propanoyl-CoA + Acetyl-CoA <=> 2-Methylacetoacetyl-CoA. Propanoyl-CoA + Acetyl-CoA <=> CoA + 2-Methylacetoacetyl-CoA (R00927, EC 2.3.1.16). Catalysed by acetyl-CoA acyltransferase: fadA.
cis-beta-D-Glucosyl-2-hydroxycinnamate <=> cis-2-Hydroxycinnamate. cis-beta-D-Glucosyl-2-hydroxycinnamate + H2O <=> cis-2-Hydroxycinnamate + D-Glucose (R04998, EC 3.2.1.21). Catalysed by beta-glucosidase: PVT68_04865, PVT68_08905, PVT68_09105.
Acetaldehyde <=> Acetate. Acetaldehyde + NADP+ + H2O <=> Acetate + NADPH + H+ (R00711, EC 1.2.1.-). Catalysed by aldehyde dehydrogenase: PVT68_14225.
Malonyl-CoA <=> Dodecanoyl-[acyl-carrier protein]. Malonyl-CoA + Acetyl-CoA <=> Dodecanoyl-[acyl-carrier protein] (R11671). Catalysed by 3-oxoacyl-[acyl-carrier protein] reductase: fabG (PVT68_01645), PVT68_04900, fabG (PVT68_10860), PVT68_18100; [acyl-carrier-protein] S-malonyltransferase: fabD.
4-Hydroxybenzoyl-CoA <=> 4-Hydroxybenzoate. 4-Hydroxybenzoyl-CoA + H2O <=> 4-Hydroxybenzoate + CoA (R01301, EC 3.1.2.23). Catalysed by 4-hydroxybenzoyl-CoA thioesterase: ybgC (PVT68_07155).
L-Aspartate <=> Oxaloacetate. L-Aspartate + 2-Oxoglutarate <=> Oxaloacetate + L-Glutamate (R00355, EC 2.6.1.1). Catalysed by aspartate aminotransferase: PVT68_00890.
Oxaloacetate <=> Phosphoenolpyruvate. ATP + Oxaloacetate <=> ADP + Phosphoenolpyruvate + CO2 (R00341, EC 4.1.1.49). Catalysed by phosphoenolpyruvate carboxykinase (ATP): PVT68_12425.
Pyruvate <=> Phosphoenolpyruvate. ATP + Pyruvate + H2O <=> AMP + Phosphoenolpyruvate + Orthophosphate (R00199, EC 2.7.9.2). Catalysed by pyruvate, water dikinase: ppsA (PVT68_01785), ppsA (PVT68_02145).
Pyruvate <=> Phosphoenolpyruvate. ATP + Pyruvate <=> ADP + Phosphoenolpyruvate (R00200, EC 2.7.1.40). Catalysed by pyruvate kinase: pyk (PVT68_16325), pyk (PVT68_16920).
Pyruvate <=> Acetyl-CoA. Pyruvate + CoA + NAD+ <=> Acetyl-CoA + CO2 + NADH + H+ (R00209, EC 1.2.1.104). Catalysed by pyruvate dehydrogenase E1 component: aceE (PVT68_07055); dihydrolipoyl dehydrogenase: lpdA; pyruvate dehydrogenase E2 component (dihydrolipoyllysine-residue acetyltransferase): aceF (PVT68_07050).
4-Coumarate <=> 4-Hydroxystyrene. 4-Coumarate <=> 4-Hydroxystyrene + CO2 (R02952, EC 4.1.1.102). Catalysed by flavin prenyltransferase: PVT68_06735.
Sinapyl alcohol <=> Syringyl lignin (R03919, EC 1.11.1.21). Catalysed by catalase-peroxidase: katG (PVT68_01340), katG (PVT68_03340), katG (PVT68_15040).
L-Tyrosine <=> 3-(4-Hydroxyphenyl)pyruvate. L-Tyrosine + 2-Oxoglutarate <=> 3-(4-Hydroxyphenyl)pyruvate + L-Glutamate (R00734, EC 2.6.1.1, 2.6.1.9). Catalysed by aspartate aminotransferase: PVT68_00890; histidinol-phosphate aminotransferase: PVT68_09625, hisC.
Coniferyl alcohol <=> Guaiacyl lignin (R02596, EC 1.11.1.21). Catalysed by catalase-peroxidase: katG.
4-Coumaryl alcohol <=> p-Hydroxyphenyl lignin (R04007, EC 1.11.1.21). Catalysed by catalase-peroxidase: katG.
Dimethylallyl diphosphate <=> tRNA containing 6-isopentenyladenosine. Dimethylallyl diphosphate + tRNA adenine <=> Diphosphate + tRNA containing 6-isopentenyladenosine (R01122, EC 2.5.1.75). Catalysed by tRNA dimethylallyltransferase: miaA (PVT68_09860).
Dimethylallyl diphosphate <=> 1-Hydroxy-2-methyl-2-butenyl 4-diphosphate. Dimethylallyl diphosphate + 2 Oxidized ferredoxin + H2O <=> 1-Hydroxy-2-methyl-2-butenyl 4-diphosphate + 2 Reduced ferredoxin + 2 H+ (R08210, EC 1.17.7.4). Catalysed by 4-hydroxy-3-methylbut-2-en-1-yl diphosphate reductase: ispH.
Menaquinone <=> Menaquinol. Menaquinone + H+ + NADH <=> Menaquinol + NAD+ (R02964, EC 1.6.5.2). Catalysed by NAD(P)H dehydrogenase (quinone): wrbA (PVT68_05865).
2,3-Dihydroxybenzoate <=> Enterochelin. 6 ATP + 3 2,3-Dihydroxybenzoate + 3 L-Serine <=> Enterochelin + 6 AMP + 6 Diphosphate (R07644, EC 6.3.2.14). Catalysed by enterobactin synthetase component D / holo-[acyl-carrier protein] synthase: PVT68_13165.
Phylloquinol <=> Phylloquinone. Phylloquinone + NADH + H+ <=> Phylloquinol + NAD+ (R03816, EC 1.6.5.2). Catalysed by NAD(P)H dehydrogenase (quinone): wrbA.
L-Valine <=> 3-Methyl-2-oxobutanoic acid. L-Valine + Pyruvate <=> 3-Methyl-2-oxobutanoic acid + L-Alanine (R01215, EC 2.6.1.66). Catalysed by alanine-synthesizing transaminase: PVT68_04010.
L-Valine <=> 3-Methyl-2-oxobutanoic acid. L-Valine + H2O + NAD+ <=> 3-Methyl-2-oxobutanoic acid + Ammonia + NADH + H+ (R01434, EC 1.4.1.9). Catalysed by leucine dehydrogenase: PVT68_00195.
L-Isoleucine <=> (S)-3-Methyl-2-oxopentanoic acid. L-Isoleucine + NAD+ + H2O <=> (S)-3-Methyl-2-oxopentanoic acid + Ammonia + NADH + H+ (R02196, EC 1.4.1.9). Catalysed by leucine dehydrogenase: PVT68_00195.
2-Oxoglutarate <=> Succinyl-CoA. 2-Oxoglutarate + CoA + NAD+ <=> Succinyl-CoA + CO2 + NADH + H+ (R08549, EC 1.2.1.105). Catalysed by 2-oxoglutarate dehydrogenase E1 component: PVT68_17375; dihydrolipoyl dehydrogenase: lpdA; 2-oxoglutarate dehydrogenase E2 component (dihydrolipoamide succinyltransferase): odhB (PVT68_17380).
L-Glutamate <=> 2-Oxoglutarate. 2 L-Glutamate + NADP+ <=> L-Glutamine + 2-Oxoglutarate + NADPH + H+ (R00114, EC 1.4.1.13). Catalysed by glutamate synthase (NADPH) large chain: gltB (PVT68_09945); glutamate synthase (NADPH) small chain: PVT68_09940.
L-Glutamate <=> L-Glutamyl 5-phosphate. ATP + L-Glutamate <=> ADP + L-Glutamyl 5-phosphate (R00239, EC 2.7.2.11). Catalysed by glutamate 5-kinase: proB (PVT68_07910).
L-Glutamate <=> N-Acetyl-L-glutamate. Acetyl-CoA + L-Glutamate <=> CoA + N-Acetyl-L-glutamate (R00259, EC 2.3.1.1). Catalysed by glutamate N-acetyltransferase / amino-acid N-acetyltransferase: argJ (PVT68_06440); amino-acid N-acetyltransferase: argA (PVT68_14465).
N-Acetyl-L-glutamate <=> N-Acetyl-L-glutamate 5-phosphate. ATP + N-Acetyl-L-glutamate <=> ADP + N-Acetyl-L-glutamate 5-phosphate (R02649, EC 2.7.2.8). Catalysed by acetylglutamate kinase: argB (PVT68_11935).
L-Glutamate + L-Aspartate 4-semialdehyde <=> 2-Oxoglutarate + L-2,4-Diaminobutanoate (R06977, EC 2.6.1.76). Catalysed by diaminobutyrate-2-oxoglutarate transaminase: ectB (PVT68_15300).
Uroporphyrinogen I <=> Coproporphyrinogen I. Uroporphyrinogen I <=> Coproporphyrinogen I + 4 CO2 (R04972, EC 4.1.1.37). Catalysed by uroporphyrinogen decarboxylase: hemE.
Heme <=> Heme O. Heme + H2O + trans,trans-Farnesyl diphosphate <=> Heme O + Diphosphate (R07411, EC 2.5.1.141). Catalysed by heme o synthase: cyoE (PVT68_11045).
Heme O <=> Heme A. Heme O + H2O + 2 Acceptor <=> Heme A + 2 Reduced acceptor (R07412, EC 1.17.99.9). Catalysed by heme a synthase: PVT68_11050.
Heme <=> Biliverdin-IX-delta. Heme + 3 Reduced acceptor + 3 Oxygen <=> Biliverdin-IX-delta + CO + Fe2+ + 3 Acceptor + 3 H2O (R11816, EC 1.14.99.58). Catalysed by heme oxygenase (biliverdin-IX-beta and delta-forming): PVT68_15105.
3-Phospho-D-glycerate <=> 3-Phospho-D-glyceroyl phosphate. ATP + 3-Phospho-D-glycerate <=> ADP + 3-Phospho-D-glyceroyl phosphate (R01512, EC 2.7.2.3). Catalysed by phosphoglycerate kinase: PVT68_09565.
3-Phospho-D-glycerate <=> 3-Phosphonooxypyruvate. 3-Phospho-D-glycerate + NAD+ <=> 3-Phosphonooxypyruvate + NADH + H+ (R01513, EC 1.1.1.95). Catalysed by D-3-phosphoglycerate dehydrogenase / 2-oxoglutarate reductase: serA (PVT68_09545).
L-Serine <=> Pyruvate. L-Serine <=> Pyruvate + Ammonia (R00220, EC 4.3.1.17, 4.3.1.19). Catalysed by L-serine dehydratase: PVT68_01130; threonine dehydratase: ilvA (PVT68_14275), PVT68_18075.
L-Serine <=> O-Phospho-L-serine. O-Phospho-L-serine + H2O <=> L-Serine + Orthophosphate (R00582, EC 3.1.3.3). Catalysed by phosphoserine phosphatase: serB (PVT68_12865).
O-Phospho-L-serine <=> 3-Phosphonooxypyruvate. O-Phospho-L-serine + 2-Oxoglutarate <=> 3-Phosphonooxypyruvate + L-Glutamate (R04173, EC 2.6.1.52). Catalysed by phosphoserine aminotransferase: serC (PVT68_00365).
L-Homocysteine <=> L-Methionine. 5-Methyltetrahydrofolate + L-Homocysteine <=> Tetrahydrofolate + L-Methionine (R00946, EC 2.1.1.13). Catalysed by 5-methyltetrahydrofolate--homocysteine methyltransferase: metH (PVT68_01290).
2-(2'-Methylthio)ethylmalic acid <=> 3-(2'-Methylthio)ethylmalic acid (R08620, EC 4.2.1.170). Catalysed by 3-isopropylmalate/(R)-2-methylmalate dehydratase large subunit: leuC.
2-Oxo-5-methylthiopentanoic acid <=> Homomethionine. 2-Oxo-5-methylthiopentanoic acid + L-Amino acid <=> Homomethionine + 2-Oxo acid (R08622, EC 2.6.1.-). Catalysed by branched-chain amino acid aminotransferase: PVT68_07475, PVT68_14550.
L-Homocysteine <=> L-Methionine. 5-Methyltetrahydropteroyltri-L-glutamate + L-Homocysteine <=> Tetrahydropteroyltri-L-glutamate + L-Methionine (R04405, EC 2.1.1.14). Catalysed by 5-methyltetrahydropteroyltriglutamate--homocysteine methyltransferase: metE (PVT68_16800).
D-Glycerate <=> 2-Phospho-D-glycerate. D-Glycerate + ATP <=> 2-Phospho-D-glycerate + ADP (R08572, EC 2.7.1.165). Catalysed by glycerate 2-kinase: PVT68_16320.
2-Phospho-D-glycerate <=> Phosphoenolpyruvate. 2-Phospho-D-glycerate <=> Phosphoenolpyruvate + H2O (R00658, EC 4.2.1.11). Catalysed by enolase 1/2/3: eno (PVT68_04835).
2-Phospho-D-glycerate <=> 3-Phospho-D-glycerate (R01518, EC 5.4.2.12). Catalysed by 2,3-bisphosphoglycerate-independent phosphoglycerate mutase: gpmI (PVT68_12770).
Ammonia <=> L-Glutamine. L-Glutamine + H2O <=> L-Glutamate + Ammonia (R00256, EC 6.3.5.5). Catalysed by carbamoyl-phosphate synthase large subunit: carB; carbamoyl-phosphate synthase small subunit: carA.
L-Proline <=> (S)-1-Pyrroline-5-carboxylate. L-Proline + NAD+ <=> (S)-1-Pyrroline-5-carboxylate + NADH + H+ (R01248, EC 1.5.1.2). Catalysed by pyrroline-5-carboxylate reductase: proC (PVT68_10130).
L-Proline <=> (S)-1-Pyrroline-5-carboxylate. L-Proline + NADP+ <=> (S)-1-Pyrroline-5-carboxylate + NADPH + H+ (R01251, EC 1.5.1.2). Catalysed by pyrroline-5-carboxylate reductase: proC.
L-Proline <=> (S)-1-Pyrroline-5-carboxylate. L-Proline + Quinone <=> (S)-1-Pyrroline-5-carboxylate + Hydroquinone (R01253, EC 1.5.5.2). Catalysed by RHH-type transcriptional regulator, proline utilization regulon repressor / proline dehydrogenase / delta 1-pyrroline-5-carboxylate dehydrogenase: putA (PVT68_00975).
ATP + Glycerol <=> ADP + sn-Glycerol 3-phosphate (R00847, EC 2.7.1.30). Catalysed by glycerol kinase: glpK (PVT68_17865).
Links D-Glyceraldehyde and D-Glycerate. D-Glyceraldehyde + NAD+ + H2O <=> D-Glycerate + NADH + H+ (R01752, EC 1.2.1.3). Catalysed by aldehyde dehydrogenase (NAD+): PVT68_05735, PVT68_11140.
Links Triacylglycerol and 1,2-Diacyl-sn-glycerol. Triacylglycerol + H2O <=> 1,2-Diacyl-sn-glycerol + Fatty acid (R02250, EC 3.1.1.3). Catalysed by triacylglycerol lipase: PVT68_06720.
CDP-diacylglycerol <=> Phosphatidylserine. CDP-diacylglycerol + L-Serine <=> CMP + Phosphatidylserine (R01800, EC 2.7.8.8). Catalysed by CDP-diacylglycerol---serine O-phosphatidyltransferase: pssA (PVT68_07720).
Phosphatidylserine <=> Phosphatidylethanolamine. Phosphatidylserine <=> Phosphatidylethanolamine + CO2 (R02055, EC 4.1.1.65). Catalysed by phosphatidylserine decarboxylase: asd (PVT68_09905).
Phosphatidate <=> CDP-diacylglycerol. CTP + Phosphatidate <=> Diphosphate + CDP-diacylglycerol (R01799, EC 2.7.7.41). Catalysed by phosphatidate cytidylyltransferase: PVT68_17725.
1,2-Diacyl-sn-glycerol <=> Phosphatidate. ATP + 1,2-Diacyl-sn-glycerol <=> ADP + Phosphatidate (R02240, EC 2.7.1.107). Catalysed by diacylglycerol kinase (ATP): PVT68_13690.
Phosphatidylcholine <=> (9Z,12Z,15Z)-Octadecatrienoic acid. Phosphatidylcholine + H2O <=> 1-Acyl-sn-glycero-3-phosphocholine + (9Z,12Z,15Z)-Octadecatrienoic acid (R07859, EC 3.1.1.4). Catalysed by phospholipase A1/A2: PVT68_04635.
Phosphatidylcholine <=> (9Z,12Z,15Z)-Octadecatrienoic acid. Phosphatidylcholine + H2O <=> 2-Acyl-sn-glycero-3-phosphocholine + (9Z,12Z,15Z)-Octadecatrienoic acid (R07860, EC 3.1.1.32). Catalysed by phospholipase A1/A2: PVT68_04635.
